AGORA2 Streptococcus agalactiae GB00965: Fatty acid synthesis
Organism: Streptococcus agalactiae GB00965
120 reactions and 9 genes.

- 10-methyl-undecanoyl-ACP + H+ + Malonyl-[acyl-carrier protein] => 12-methyl-3-oxo-tridecanoyl-ACP + acyl carrier protein + CO2 in the cytosol. 10-methyl-undecanoyl-ACPmalonyl-[acyl-carrier-protein] C-acyltransferase (decarboxylating) (EC 2.3.1.41), encoded by (SAG0373_RS0100160 or SAG0373_RS0103050) and SAG0373_RS0103025.
- 12-methyl-3-oxo-tridecanoyl-ACP + H+ + NADPH <=> 12-methyl-3-hydroxy-tridecanoyl-ACP + NADP+ in the cytosol. 12-methyl-3-oxo-tridecanoyl-ACPNADP+ oxidoreductase (EC 1.1.1.100), encoded by SAG0373_RS0103045 or SAG0373_RS0100125.
- 12-methyl-tridecanoyl-ACP + H+ + Malonyl-[acyl-carrier protein] => 14-methyl-3-oxo-pentadecanoyl-ACP + acyl carrier protein + CO2 in the cytosol. 12-methyl-tridecanoyl-ACPmalonyl-[acyl-carrier-protein] C-acyltransferase (decarboxylating) (EC 2.3.1.41), encoded by (SAG0373_RS0103050 or SAG0373_RS0100160) and SAG0373_RS0103025.
- 14-methyl-3-oxo-pentadecanoyl-ACP + H+ + NADPH <=> 14-methyl-3-hydroxy-pentadecanoyl-ACP + NADP+ in the cytosol. 14-methyl-3-oxo-pentadecanoyl-ACPNADP+ oxidoreductase (EC 1.1.1.100), encoded by SAG0373_RS0103045 or SAG0373_RS0100125.
- 2-methylpropionyl-ACP,isobutyryl-ACP + H+ + Malonyl-[acyl-carrier protein] => 4-methyl-3-oxo-pentanoyl-ACP + acyl carrier protein + CO2 in the cytosol. 2-methylpropionyl-ACPmalonyl-[acyl-carrier-protein] C-acyltransferase (decarboxylating) (EC 2.3.1.41), encoded by SAG0373_RS0103025 and (SAG0373_RS0103050 or SAG0373_RS0100160).
- 4-methyl-3-oxo-pentanoyl-ACP + H+ + NADPH <=> 4-methyl-3-hydroxy-pentanoyl-ACP + NADP+ in the cytosol. 4-methyl-3-oxo-pentanoyl-ACPNADP+ oxidoreductase (EC 1.1.1.100), encoded by SAG0373_RS0103045 or SAG0373_RS0100125.
- 3-methylbutanoyl-ACP,isovaleryl-ACP + H+ + Malonyl-[acyl-carrier protein] => 5-methyl-3-oxo-hexanoyl-ACP + acyl carrier protein + CO2 in the cytosol. 3-methylbutanoyl-ACPmalonyl-[acyl-carrier-protein] C-acyltransferase (decarboxylating) (EC 2.3.1.41), encoded by SAG0373_RS0103025 and (SAG0373_RS0103050 or SAG0373_RS0100160).
- 5-methyl-3-oxo-hexanoyl-ACP + H+ + NADPH <=> 5-methyl-3-hydroxy-hexanoyl-ACP + NADP+ in the cytosol. 5-methyl-3-oxo-hexanoyl-ACPNADP+ oxidoreductase (EC 1.1.1.100), encoded by SAG0373_RS0100125 or SAG0373_RS0103045.
- 5-methyl-3-hydroxy-hexanoyl-ACP => 5-methyl-trans-hex-2-enoyl-ACP + H2O in the cytosol. 5-methyl-3-hydroxy-hexanoyl-ACP hydro-lyase (EC 4.2.1.59), no gene assigned.
- 5-methyl-trans-hex-2-enoyl-ACP + H+ + NADPH => 5-methyl-hexanoyl-ACP + NADP+ in the cytosol. 5mthex2eACP[c][e]:nad[c]P+ oxidoreductase (A-specific) (EC 1.3.1.10), no gene assigned.
- 5-methyl-hexanoyl-ACP + H+ + Malonyl-[acyl-carrier protein] => 7-methyl-3-oxo-octanoyl-ACP + acyl carrier protein + CO2 in the cytosol. 5-methyl-hexanoyl-ACPmalonyl-[acyl-carrier-protein] C-acyltransferase (decarboxylating) (EC 2.3.1.41), encoded by SAG0373_RS0103025 and (SAG0373_RS0100160 or SAG0373_RS0103050).
- 7-methyl-3-oxo-octanoyl-ACP + H+ + NADPH <=> 7-methyl-3-hydroxy-octanoyl-ACP + NADP+ in the cytosol. 7-methyl-3-oxo-octanoyl-ACPNADP+ oxidoreductase (EC 1.1.1.100), encoded by SAG0373_RS0100125 or SAG0373_RS0103045.
- 7-methyl-3-hydroxy-octanoyl-ACP => 7-methyl-trans-oct-2-enoyl-ACP + H2O in the cytosol. 7-methyl-3-hydroxy-octanoyl-ACP hydro-lyase (EC 4.2.1.59), no gene assigned.
- 7-methyl-trans-oct-2-enoyl-ACP + H+ + NADPH => 7-methyl-octanoyl-ACP + NADP+ in the cytosol. 7mtoct2eACP[c][e]:nad[c]P+ oxidoreductase (A-specific) (EC 1.3.1.10), no gene assigned.
- 7-methyl-octanoyl-ACP + H+ + Malonyl-[acyl-carrier protein] => 9-methyl-3-oxo-decanoyl-ACP + acyl carrier protein + CO2 in the cytosol. 7-methyl-octanoyl-ACPmalonyl-[acyl-carrier-protein] C-acyltransferase (decarboxylating) (EC 2.3.1.41), encoded by SAG0373_RS0103025 and (SAG0373_RS0103050 or SAG0373_RS0100160).
- 9-methyl-3-oxo-decanoyl-ACP + H+ + NADPH <=> 9-methyl-3-hydroxy-decanoyl-ACP + NADP+ in the cytosol. 9-methyl-3-oxo-decanoyl-ACPNADP+ oxidoreductase (EC 1.1.1.100), encoded by SAG0373_RS0100125 or SAG0373_RS0103045.
- 9-methyl-3-hydroxy-decanoyl-ACP => 9-methyl-trans-dec-2-enoyl-ACP + H2O in the cytosol. 9-methyl-3-hydroxy-decanoyl-ACP hydro-lyase (EC 4.2.1.59), no gene assigned.
- 9-methyl-trans-dec-2-enoyl-ACP + H+ + NADH => 9-methyl-decanoyl-ACP + NAD+ in the cytosol. 9-methyl-trans-dec-2-enoyl-ACPNAD+ oxidoreductase (A-specific) (EC 1.3.1.9), no gene assigned.
- 9-methyl-decanoyl-ACP + H+ + Malonyl-[acyl-carrier protein] => 11-methyl-3-oxo-dodecanoyl-ACP + acyl carrier protein + CO2 in the cytosol. 9-methyl-decanoyl-ACPmalonyl-[acyl-carrier-protein] C-acyltransferase (decarboxylating) (EC 2.3.1.41), encoded by SAG0373_RS0103025 and (SAG0373_RS0100160 or SAG0373_RS0103050).
- 11-methyl-3-oxo-dodecanoyl-ACP + H+ + NADPH <=> 11-methyl-3-hydroxy-dodecanoyl-ACP + NADP+ in the cytosol. 11-methyl-3-oxo-dodecanoyl-ACPNADP+ oxidoreductase (EC 1.1.1.100), encoded by SAG0373_RS0103045 or SAG0373_RS0100125.
- 11-methyl-3-hydroxy-dodecanoyl-ACP => 11-methyl-trans-dodec-2-enoyl-ACP + H2O in the cytosol. 11-methyl-3-hydroxy-dodecanoyl-ACP hydro-lyase (EC 4.2.1.59), no gene assigned.
- 11-methyl-trans-dodec-2-enoyl-ACP + H+ + NADH => 11-methyl-dodecanoyl-ACP + NAD+ in the cytosol. 11-methyl-trans-dodec-2-enoyl-ACPNAD+ oxidoreductase (A-specific) (EC 1.3.1.9), no gene assigned.
- 11-methyl-dodecanoyl-ACP + H+ + Malonyl-[acyl-carrier protein] => 13-methyl-3-oxo-tetra-decanoyl-ACP + acyl carrier protein + CO2 in the cytosol. 11-methyl-dodecanoyl-ACPmalonyl-[acyl-carrier-protein] C-acyltransferase (decarboxylating) (EC 2.3.1.41), encoded by SAG0373_RS0103025 and (SAG0373_RS0100160 or SAG0373_RS0103050).
- 13-methyl-3-oxo-tetra-decanoyl-ACP + H+ + NADPH <=> 13-methyl-3-hydroxy-tetra-decanoyl-ACP + NADP+ in the cytosol. 13-methyl-3-oxo-tetra-decanoyl-ACPNADP+ oxidoreductase (EC 1.1.1.100), encoded by SAG0373_RS0103045 or SAG0373_RS0100125.
- 13-methyl-3-hydroxy-tetra-decanoyl-ACP => 13-methyl-trans-tetra-dec-2-enoyl-ACP + H2O in the cytosol. 13-methyl-3-hydroxy-tetra-decanoyl-ACP hydro-lyase (EC 4.2.1.59), no gene assigned.
- 13-methyl-trans-tetra-dec-2-enoyl-ACP + H+ + NADH => 13-methyl-tetra-decanoyl-ACP + NAD+ in the cytosol. 13-methyl-trans-tetra-dec-2-enoyl-ACPNAD+ oxidoreductase (A-specific) (EC 1.3.1.9), no gene assigned.
- 13-methyl-tetra-decanoyl-ACP + H+ + Malonyl-[acyl-carrier protein] => 15-methyl-3-oxo-hexa-decanoyl-ACP + acyl carrier protein + CO2 in the cytosol. 13-methyl-tetra-decanoyl-ACPmalonyl-[acyl-carrier-protein] C-acyltransferase (decarboxylating) (EC 2.3.1.41), encoded by (SAG0373_RS0103050 or SAG0373_RS0100160) and SAG0373_RS0103025.
- 15-methyl-3-oxo-hexa-decanoyl-ACP + H+ + NADPH <=> 15-methyl-3-hydroxy-hexa-decanoyl-ACP + NADP+ in the cytosol. 15-methyl-3-oxo-hexa-decanoyl-ACPNADP+ oxidoreductase (EC 1.1.1.100), encoded by SAG0373_RS0103045 or SAG0373_RS0100125.
- 15-methyl-3-hydroxy-hexa-decanoyl-ACP => 15-methyl-trans-hexa-dec-2-enoyl-ACP + H2O in the cytosol. 15-methyl-3-hydroxy-hexa-decanoyl-ACP hydro-lyase (EC 4.2.1.59), no gene assigned.
- 15-methyl-trans-hexa-dec-2-enoyl-ACP + H+ + NADPH => 15-methyl-hexa-decanoyl-ACP + NADP+ in the cytosol. 15mtpalm2eACP[c][e]:nad[c]P+ oxidoreductase (A-specific) (EC 1.3.1.10), no gene assigned.
- 2-methylbutanoyl-ACP,2-methylbutyryl-ACP + H+ + Malonyl-[acyl-carrier protein] => 4-methyl-3-oxo-hexanoyl-ACP + acyl carrier protein + CO2 in the cytosol. 4-methyl-3-oxo-hexanoyl-ACPmalonyl-[acyl-carrier-protein] C-acyltransferase (decarboxylating) (EC 2.3.1.41), encoded by SAG0373_RS0103025 and (SAG0373_RS0103050 or SAG0373_RS0100160).
- 4-methyl-3-oxo-hexanoyl-ACP + H+ + NADPH <=> 4-methyl-3-hydroxy-hexanoyl-ACP + NADP+ in the cytosol. 4-methyl-3-oxo-hexanoyl-ACPNADP+ oxidoreductase (EC 1.1.1.100), encoded by SAG0373_RS0100125 or SAG0373_RS0103045.
- 4-methyl-3-hydroxy-hexanoyl-ACP => 4-methyl-trans-hex-2-enoyl-ACP + H2O in the cytosol. 4-methyl-3-hydroxy-hexanoyl-ACP hydro-lyase (EC 4.2.1.59), no gene assigned.
- 4-methyl-trans-hex-2-enoyl-ACP + H+ + NADPH => 4-methyl-hexanoyl-ACP + NADP+ in the cytosol. 4mthex2eACP[c][e]:nad[c]P+ oxidoreductase (A-specific) (EC 1.3.1.10), no gene assigned.
- 4-methyl-hexanoyl-ACP + H+ + Malonyl-[acyl-carrier protein] => 6-methyl-3-oxo-octanoyl-ACP + acyl carrier protein + CO2 in the cytosol. 4-methyl-hexanoyl-ACPmalonyl-[acyl-carrier-protein] C-acyltransferase (decarboxylating) (EC 2.3.1.41), encoded by SAG0373_RS0103025 and (SAG0373_RS0100160 or SAG0373_RS0103050).
- 6-methyl-3-oxo-octanoyl-ACP + H+ + NADPH <=> 6-methyl-3-hydroxy-octanoyl-ACP + NADP+ in the cytosol. 6-methyl-3-oxo-octanoyl-ACPNADP+ oxidoreductase (EC 1.1.1.100), encoded by SAG0373_RS0100125 or SAG0373_RS0103045.
- 6-methyl-3-hydroxy-octanoyl-ACP => 6-methyl-trans-oct-2-enoyl-ACP + H2O in the cytosol. 6-methyl-3-hydroxy-octanoyl-ACP hydro-lyase (EC 4.2.1.59), no gene assigned.
- 6-methyl-trans-oct-2-enoyl-ACP + H+ + NADH => 6-methyl-octanoyl-ACP + NAD+ in the cytosol. 6-methyl-trans-oct-2-enoyl-ACPNAD+ oxidoreductase (A-specific) (EC 1.3.1.9), no gene assigned.
- 6-methyl-octanoyl-ACP + H+ + Malonyl-[acyl-carrier protein] => 8-methyl-3-oxo-decanoyl-ACP + acyl carrier protein + CO2 in the cytosol. 6-methyl-octanoyl-ACPmalonyl-[acyl-carrier-protein] C-acyltransferase (decarboxylating) (EC 2.3.1.41), encoded by (SAG0373_RS0103050 or SAG0373_RS0100160) and SAG0373_RS0103025.
- 8-methyl-3-oxo-decanoyl-ACP + H+ + NADPH <=> 8-methyl-3-hydroxy-decanoyl-ACP + NADP+ in the cytosol. 8-methyl-3-oxo-decanoyl-ACPNADP+ oxidoreductase (EC 1.1.1.100), encoded by SAG0373_RS0100125 or SAG0373_RS0103045.
- 8-methyl-3-hydroxy-decanoyl-ACP => 8-methyl-trans-dec-2-enoyl-ACP + H2O in the cytosol. 8-methyl-3-hydroxy-decanoyl-ACP hydro-lyase (EC 4.2.1.59), no gene assigned.
- 8-methyl-trans-dec-2-enoyl-ACP + H+ + NADH => 8-methyl-decanoyl-ACP + NAD+ in the cytosol. 8-methyl-trans-dec-2-enoyl-ACPNAD+ oxidoreductase (A-specific) (EC 1.3.1.9), no gene assigned.
- 8-methyl-decanoyl-ACP + H+ + Malonyl-[acyl-carrier protein] => 10-methyl-3-oxo-dodecanoyl-ACP + acyl carrier protein + CO2 in the cytosol. 8-methyl-decanoyl-ACPmalonyl-[acyl-carrier-protein] C-acyltransferase (decarboxylating) (EC 2.3.1.41), encoded by SAG0373_RS0103025 and (SAG0373_RS0103050 or SAG0373_RS0100160).
- 10-methyl-3-oxo-dodecanoyl-ACP + H+ + NADPH <=> 10-methyl-3-hydroxy-dodecanoyl-ACP + NADP+ in the cytosol. 10-methyl-3-oxo-dodecanoyl-ACPNADP+ oxidoreductase (EC 1.1.1.100), encoded by SAG0373_RS0100125 or SAG0373_RS0103045.
- 10-methyl-3-hydroxy-dodecanoyl-ACP => 10-methyl-trans-dodec-2-enoyl-ACP + H2O in the cytosol. 10-methyl-3-hydroxy-dodecanoyl-ACP hydro-lyase (EC 4.2.1.59), no gene assigned.
- 10-methyl-trans-dodec-2-enoyl-ACP + H+ + NADPH => 10-methyl-dodecanoyl-ACP + NADP+ in the cytosol. 10mtddec2eACP[c][e]:nad[c]P+ oxidoreductase (A-specific) (EC 1.3.1.10), no gene assigned.
- 10-methyl-dodecanoyl-ACP + H+ + Malonyl-[acyl-carrier protein] => 12-methyl-3-oxo-tetra-decanoyl-ACP + acyl carrier protein + CO2 in the cytosol. 10-methyl-dodecanoyl-ACPmalonyl-[acyl-carrier-protein] C-acyltransferase (decarboxylating) (EC 2.3.1.41), encoded by SAG0373_RS0103025 and (SAG0373_RS0103050 or SAG0373_RS0100160).
- 12-methyl-3-oxo-tetra-decanoyl-ACP + H+ + NADPH <=> 12-methyl-3-hydroxy-tetra-decanoyl-ACP + NADP+ in the cytosol. 12-methyl-3-oxo-tetra-decanoyl-ACPNADP+ oxidoreductase (EC 1.1.1.100), encoded by SAG0373_RS0103045 or SAG0373_RS0100125.
- 12-methyl-3-hydroxy-tetra-decanoyl-ACP => 12-methyl-trans-tetra-dec-2-enoyl-ACP + H2O in the cytosol. 12-methyl-3-hydroxy-tetra-decanoyl-ACP hydro-lyase (EC 4.2.1.59), no gene assigned.
- 12-methyl-trans-tetra-dec-2-enoyl-ACP + H+ + NADH => 12-methyl-tetra-decanoyl-ACP + NAD+ in the cytosol. 12-methyl-trans-tetra-dec-2-enoyl-ACPNAD+ oxidoreductase (A-specific) (EC 1.3.1.9), no gene assigned.
- 12-methyl-tetra-decanoyl-ACP + H+ + Malonyl-[acyl-carrier protein] => 14-methyl-3-oxo-hexa-decanoyl-ACP + acyl carrier protein + CO2 in the cytosol. 12-methyl-tetra-decanoyl-ACPmalonyl-[acyl-carrier-protein] C-acyltransferase (decarboxylating) (EC 2.3.1.41), encoded by (SAG0373_RS0100160 or SAG0373_RS0103050) and SAG0373_RS0103025.
- 14-methyl-3-oxo-hexa-decanoyl-ACP + H+ + NADPH <=> 14-methyl-3-hydroxy-hexa-decanoyl-ACP + NADP+ in the cytosol. 14-methyl-3-oxo-hexa-decanoyl-ACPNADP+ oxidoreductase (EC 1.1.1.100), encoded by SAG0373_RS0103045 or SAG0373_RS0100125.
- 14-methyl-3-hydroxy-hexa-decanoyl-ACP => 14-methyl-trans-hexa-dec-2-enoyl-ACP + H2O in the cytosol. 14-methyl-3-hydroxy-hexa-decanoyl-ACP hydro-lyase (EC 4.2.1.59), no gene assigned.
- 14-methyl-trans-hexa-dec-2-enoyl-ACP + H+ + NADPH => 14-methyl-hexa-decanoyl-ACP + NADP+ in the cytosol. 14mtpalm2eACP[c][e]:nad[c]P+ oxidoreductase (A-specific) (EC 1.3.1.10), no gene assigned.
- 4-methyl-pentanoyl-ACP + H+ + Malonyl-[acyl-carrier protein] => 6-methyl-3-oxo-heptanoyl-ACP + acyl carrier protein + CO2 in the cytosol. 4-methyl-pentanoyl-ACPmalonyl-[acyl-carrier-protein] C-acyltransferase (decarboxylating) (EC 2.3.1.41), encoded by SAG0373_RS0103025 and (SAG0373_RS0100160 or SAG0373_RS0103050).
- 6-methyl-3-oxo-heptanoyl-ACP + H+ + NADPH <=> 6-methyl-3-hydroxy-heptanoyl-ACP + NADP+ in the cytosol. 6-methyl-3-oxo-heptanoyl-ACPNADP+ oxidoreductase (EC 1.1.1.100), encoded by SAG0373_RS0100125 or SAG0373_RS0103045.
- 6-methyl-heptanoyl-ACP + H+ + Malonyl-[acyl-carrier protein] => 8-methyl-3-oxo-nonanoyl-ACP + acyl carrier protein + CO2 in the cytosol. 6-methyl-heptanoyl-ACPmalonyl-[acyl-carrier-protein] C-acyltransferase (decarboxylating) (EC 2.3.1.41), encoded by SAG0373_RS0103025 and (SAG0373_RS0100160 or SAG0373_RS0103050).
- 8-methyl-3-oxo-nonanoyl-ACP + H+ + NADPH <=> 8-methyl-3-hydroxy-nonanoyl-ACP + NADP+ in the cytosol. 8-methyl-3-oxo-nonanoyl-ACPNADP+ oxidoreductase (EC 1.1.1.100), encoded by SAG0373_RS0100125 or SAG0373_RS0103045.
- 8-methyl-nonanoyl-ACP + H+ + Malonyl-[acyl-carrier protein] => 10-methyl-3-oxo-undecanoyl-ACP + acyl carrier protein + CO2 in the cytosol. 8-methyl-nonanoyl-ACPmalonyl-[acyl-carrier-protein] C-acyltransferase (decarboxylating) (EC 2.3.1.41), encoded by (SAG0373_RS0103050 or SAG0373_RS0100160) and SAG0373_RS0103025.
- 10-methyl-3-oxo-undecanoyl-ACP + H+ + NADPH <=> 10-methyl-3-hydroxy-undecanoyl-ACP + NADP+ in the cytosol. 10-methyl-3-oxo-undecanoyl-ACPNADP+ oxidoreductase (EC 1.1.1.100), encoded by SAG0373_RS0103045 or SAG0373_RS0100125.
- 2-Methylprop-2-enoyl-CoA + H2O => (S)-3-Hydroxyisobutyryl-CoA in the cytosol. 3-hydroxyacyl-CoA dehydratase (3-hydroxyisobutyryl-CoA) (EC 4.2.1.17), encoded by WP_000667365.1.
- 2-methylcrotonoyl-CoA(4-) + H2O <=> (2S,3S)-3-hydroxy-2-methylbutanoyl-CoA(4-) in the cytosol. 2-Methylprop-2-enoyl-CoA (2-Methylbut-2-enoyl-CoA) (EC 4.2.1.17), encoded by WP_000667365.1.
- (2S,3S)-3-hydroxy-2-methylbutanoyl-CoA(4-) + NAD+ <=> 2-methylacetoacetyl-CoA(4-) + H+ + NADH in the cytosol. 3-hydroxyacyl-CoA dehydrogenase (2-Methylacetoacetyl-CoA) (EC 1.1.1.35), encoded by (unknown gene and SAG0373_RS0109465) or SAG0373_RS0109465.
- ATP + CoA + tetradecanoate (n-C14:0) => AMP + Diphosphate + Tetradecanoyl-CoA (n-C14:0CoA) in the cytosol. Fatty-Acid- Coenzyme A Ligase (Tetradecanoate) (EC 6.2.1.3), encoded by WP_000894043.1 or SAG0373_RS0110155.
- ATP + CoA + Hexadecanoate (n-C16:0) => AMP + Palmitoyl-CoA (n-C16:0CoA) + Diphosphate in the cytosol. C160 Fatty Acid Activation (EC 6.2.1.3), encoded by WP_000894043.1 or SAG0373_RS0110155.
- ATP + CoA + Hexadecenoate (n-C16:1) <=> AMP + Hexadecenoyl-CoA (n-C16:1CoA) + Diphosphate in the cytosol. Fatty-Acid- Coenzyme A Ligase (Hexadecenoate), encoded by WP_000894043.1 or SAG0373_RS0110155.
- ATP + CoA + octadecanoate (n-C18:0) => AMP + Diphosphate + Stearoyl-CoA (n-C18:0CoA) in the cytosol. C180 Fatty Acid Activation (EC 6.2.1.3), encoded by WP_000894043.1 or SAG0373_RS0110155.
- ATP + CoA + octadecenoate (n-C18:1) => AMP + Octadecenoyl-CoA (n-C18:1CoA) + Diphosphate in the cytosol. C181 Fatty Acid Activation (EC 6.2.1.3), encoded by SAG0373_RS0110155 or WP_000894043.1.
- ATP + CoA + Fatty acid (Anteiso-C15:0) <=> fa4coa,Anteiso-C15:0 CoA Anteisopentadecanoyl-CoA + AMP + Diphosphate in the cytosol. fatty-acid--CoA ligase (ANTEISO15) (EC 6.2.1.3), encoded by WP_000894043.1 or SAG0373_RS0110155.
- ATP + CoA + Fatty acid (Anteiso-C17:0) <=> fa12coa,Anteiso-C17:0 CoA Anteisoheptadecanoyl-CoA + AMP + Diphosphate in the cytosol. fatty-acid--CoA ligase (ANTEISO17) (EC 6.2.1.3), encoded by SAG0373_RS0110155 or WP_000894043.1.
- ATP + CoA + Fatty acid (Iso-C14:0) <=> AMP + fa1coa,Iso-C14:0 CoA Isotetradecanoyl-CoA + Diphosphate in the cytosol. fatty-acid--CoA ligase (ISO14) (EC 6.2.1.3), encoded by SAG0373_RS0110155 or WP_000894043.1.
- ATP + CoA + Fatty acid (Iso-C15:0) <=> AMP + fa3coa,Iso-C15:0 CoA Isopentadecanoyl-CoA + Diphosphate in the cytosol. fatty-acid--CoA ligase (ISO15) (EC 6.2.1.3), encoded by SAG0373_RS0110155 or WP_000894043.1.
- ATP + CoA + Fatty acid (iso-C16:0) <=> AMP + fa6coa,Iso-C16:0 CoA Isohexadecanoyl-CoA + Diphosphate in the cytosol. fatty-acid--CoA ligase (ISO16) (EC 6.2.1.3), encoded by WP_000894043.1 or SAG0373_RS0110155.
- ATP + CoA + Fatty acid (Iso-C17:0) <=> AMP + fa11coa, Iso-C17:0 CoA Isoheptadecanoyl-CoA + Diphosphate in the cytosol. fatty-acid--CoA ligase (ISO17) (EC 6.2.1.3), encoded by WP_000894043.1 or SAG0373_RS0110155.
- Acetoacetyl-CoA + H+ + NADH <=> (S)-3-hydroxybutanoyl-CoA(4-) + NAD+ in the cytosol. 3-hydroxyacyl-CoA dehydrogenase (acetoacetyl-CoA) (EC 1.1.1.35), encoded by (unknown gene and SAG0373_RS0109465) or SAG0373_RS0109465.
- (S)-3-hydroxybutanoyl-CoA(4-) <=> crotonoyl-CoA(4-) + H2O in the cytosol. 3-hydroxyacyl-CoA dehydratase (3-hydroxybutanoyl-CoA) (EC 4.2.1.17), encoded by WP_000667365.1.
- 3-Oxohexanoyl-CoA + H+ + NADH <=> (S)-3-Hydroxyhexanoyl-CoA + NAD+ in the cytosol. 3-hydroxyacyl-CoA dehydrogenase (3-oxohexanoyl-CoA) (EC 1.1.1.35), encoded by (unknown gene and SAG0373_RS0109465) or SAG0373_RS0109465.
- 3-Oxooctanoyl-CoA + H+ + NADH <=> (S)-3-Hydroxyoctanoyl-CoA + NAD+ in the cytosol. 3-hydroxyacyl-CoA dehydrogenase (3-oxooctanoyl-CoA) (EC 1.1.1.35), encoded by (unknown gene and SAG0373_RS0109465) or SAG0373_RS0109465.
- (S)-3-Hydroxyoctanoyl-CoA <=> H2O + trans-Oct-2-enoyl-CoA in the cytosol. 3-hydroxyacyl-CoA dehydratase (3-hydroxyoctanoyl-CoA) (EC 4.2.1.17), encoded by WP_000667365.1.
- 3-Oxodecanoyl-CoA + H+ + NADH <=> (S)-3-Hydroxydecanoyl-CoA + NAD+ in the cytosol. 3-hydroxyacyl-CoA dehydrogenase (3-oxodecanoyl-CoA) (EC 1.1.1.35), encoded by (unknown gene and SAG0373_RS0109465) or SAG0373_RS0109465.
- (S)-3-Hydroxydecanoyl-CoA <=> trans-Dec-2-enoyl-CoA + H2O in the cytosol. 3-hydroxyacyl-CoA dehydratase (3-hydroxydecanoyl-CoA) (EC 4.2.1.17), encoded by WP_000667365.1.
- 3-Oxododecanoyl-CoA + H+ + NADH <=> (S)-3-Hydroxydodecanoyl-CoA + NAD+ in the cytosol. 3-hydroxyacyl-CoA dehydrogenase (3-oxododecanoyl-CoA) (EC 1.1.1.35), encoded by (SAG0373_RS0109465 and unknown gene) or SAG0373_RS0109465.
- (S)-3-Hydroxydodecanoyl-CoA <=> trans-Dodec-2-enoyl-CoA + H2O in the cytosol. 3-hydroxyacyl-CoA dehydratase (3-hydroxydodecanoyl-CoA) (EC 4.2.1.17), encoded by WP_000667365.1.
- 3-Oxotetradecanoyl-CoA + H+ + NADH <=> (S)-3-Hydroxytetradecanoyl-CoA + NAD+ in the cytosol. 3-hydroxyacyl-CoA dehydrogenase (3-oxotetradecanoyl-CoA) (EC 1.1.1.35), encoded by (unknown gene and SAG0373_RS0109465) or SAG0373_RS0109465.
- (S)-3-Hydroxytetradecanoyl-CoA <=> H2O + trans-Tetradec-2-enoyl-CoA in the cytosol. 3-hydroxyacyl-CoA dehydratase (3-hydroxytetradecanoyl-CoA) (EC 4.2.1.17), encoded by WP_000667365.1.
- 3-oxopalmitoyl-CoA(4-) + H+ + NADH <=> (S)-3-Hydroxyhexadecanoyl-CoA + NAD+ in the cytosol. 3-hydroxyacyl-CoA dehydrogenase (3-oxohexadecanoyl-CoA) (EC 1.1.1.35), encoded by (unknown gene and SAG0373_RS0109465) or SAG0373_RS0109465.
- (S)-3-Hydroxyhexadecanoyl-CoA <=> H2O + trans-Hexadec-2-enoyl-CoA in the cytosol. 3-hydroxyacyl-CoA dehydratase (3-hydroxyhexadecanoyl-CoA) (EC 4.2.1.17), encoded by WP_000667365.1.
- (3S)-3-Hydroxyadipyl-CoA + NAD+ => H+ + NADH + 3-Oxoadipyl-CoA in the cytosol. 3-hydroxyadipyl-CoA dehydrogenase (NADH) (EC 1.1.1.35), encoded by (unknown gene and SAG0373_RS0109465) or SAG0373_RS0109465.
- Acetyl-ACP + H+ + Malonyl-[acyl-carrier protein] => acyl carrier protein + Acetoacetyl-ACP + CO2 in the cytosol. beta-ketoacyl-ACP synthase (EC 2.3.1.41), encoded by (SAG0373_RS0103050 or SAG0373_RS0100160) and SAG0373_RS0103025.
- Acetoacetyl-ACP + H+ + NADPH <=> (3R)-3-Hydroxyacyl-[acyl-carrier protein] + NADP+ in the cytosol. 3-oxoacyl-[acyl-carrier-protein] reductase (n-C4:0) (EC 1.1.1.100), encoded by SAG0373_RS0100125 or SAG0373_RS0103045.
- (3R)-3-Hydroxyacyl-[acyl-carrier protein] => But-2-enoyl-[acyl-carrier protein] + H2O in the cytosol. 3-hydroxyacyl-[acyl-carrier-protein] dehydratase (n-C4:0) (EC 4.2.1.59), no gene assigned.
- But-2-enoyl-[acyl-carrier protein] + H+ + NADH => Butyryl-ACP (n-C4:0ACP) + NAD+ in the cytosol. enoyl-[acyl-carrier-protein] reductase (NADH) (n-C4:0) (EC 1.3.1.9), no gene assigned.
- Butyryl-ACP (n-C4:0ACP) + H+ + Malonyl-[acyl-carrier protein] => 3-Oxohexanoyl-[acyl-carrier protein] + acyl carrier protein + CO2 in the cytosol. 3-oxoacyl-[acyl-carrier-protein] synthase (n-C6:0) (EC 2.3.1.41), encoded by SAG0373_RS0103025 and (SAG0373_RS0100160 or SAG0373_RS0103050).
- 3-Oxohexanoyl-[acyl-carrier protein] + H+ + NADPH <=> (R)-3-Hydroxyhexanoyl-[acyl-carrier protein] + NADP+ in the cytosol. 3-oxoacyl-[acyl-carrier-protein] reductase (n-C6:0) (EC 1.1.1.100), encoded by SAG0373_RS0100125 or SAG0373_RS0103045.
- (R)-3-Hydroxyhexanoyl-[acyl-carrier protein] => H2O + trans-Hex-2-enoyl-[acyl-carrier protein] in the cytosol. 3-hydroxyacyl-[acyl-carrier-protein] dehydratase (n-C6:0) (EC 4.2.1.59), no gene assigned.
- H+ + NADH + trans-Hex-2-enoyl-[acyl-carrier protein] => Hexanoyl-ACP (n-C6:0ACP) + NAD+ in the cytosol. enoyl-[acyl-carrier-protein] reductase (NADH) (n-C6:0) (EC 1.3.1.9), no gene assigned.
- H+ + Hexanoyl-ACP (n-C6:0ACP) + Malonyl-[acyl-carrier protein] => 3-Oxooctanoyl-[acyl-carrier protein] + acyl carrier protein + CO2 in the cytosol. 3-oxoacyl-[acyl-carrier-protein] synthase (n-C8:0) (EC 2.3.1.41), encoded by SAG0373_RS0103025 and (SAG0373_RS0103050 or SAG0373_RS0100160).
- 3-Oxooctanoyl-[acyl-carrier protein] + H+ + NADPH <=> (R)-3-Hydroxyoctanoyl-[acyl-carrier protein] + NADP+ in the cytosol. 3-oxoacyl-[acyl-carrier-protein] reductase (n-C8:0) (EC 1.1.1.100), encoded by SAG0373_RS0100125 or SAG0373_RS0103045.
- (R)-3-Hydroxyoctanoyl-[acyl-carrier protein] => H2O + trans-Oct-2-enoyl-[acyl-carrier protein] in the cytosol. 3-hydroxyacyl-[acyl-carrier-protein] dehydratase (n-C8:0) (EC 4.2.1.59), no gene assigned.
- H+ + NADH + trans-Oct-2-enoyl-[acyl-carrier protein] => NAD+ + Octanoyl-ACP (n-C8:0ACP) in the cytosol. enoyl-[acyl-carrier-protein] reductase (NADH) (n-C8:0) (EC 1.3.1.9), no gene assigned.
- H+ + Malonyl-[acyl-carrier protein] + Octanoyl-ACP (n-C8:0ACP) => 3-Oxodecanoyl-[acyl-carrier protein] + acyl carrier protein + CO2 in the cytosol. 3-oxoacyl-[acyl-carrier-protein] synthase (n-C10:0) (EC 2.3.1.41), encoded by (SAG0373_RS0103050 or SAG0373_RS0100160) and SAG0373_RS0103025.
- 3-Oxodecanoyl-[acyl-carrier protein] + H+ + NADPH <=> (R)-3-Hydroxydecanoyl-[acyl-carrier protein] + NADP+ in the cytosol. 3-oxoacyl-[acyl-carrier-protein] reductase (n-C10:0) (EC 1.1.1.100), encoded by SAG0373_RS0103045 or SAG0373_RS0100125.
- (R)-3-Hydroxydecanoyl-[acyl-carrier protein] => H2O + trans-Dec-2-enoyl-[acyl-carrier protein] in the cytosol. 3-hydroxyacyl-[acyl-carrier-protein] dehydratase (n-C10:0) (EC 4.2.1.59), no gene assigned.
- H+ + NADH + trans-Dec-2-enoyl-[acyl-carrier protein] => Decanoyl-ACP (n-C10:0ACP) + NAD+ in the cytosol. enoyl-[acyl-carrier-protein] reductase (NADH) (n-C10:0) (EC 1.3.1.9), no gene assigned.
- Decanoyl-ACP (n-C10:0ACP) + H+ + Malonyl-[acyl-carrier protein] => 3-Oxododecanoyl-[acyl-carrier protein] + acyl carrier protein + CO2 in the cytosol. 3-oxoacyl-[acyl-carrier-protein] synthase (n-C12:0) (EC 2.3.1.41), encoded by SAG0373_RS0103025 and (SAG0373_RS0100160 or SAG0373_RS0103050).
- 3-Oxododecanoyl-[acyl-carrier protein] + H+ + NADPH <=> (R)-3-Hydroxydodecanoyl-[acyl-carrier protein] + NADP+ in the cytosol. 3-oxoacyl-[acyl-carrier-protein] reductase (n-C12:0) (EC 1.1.1.100), encoded by SAG0373_RS0100125 or SAG0373_RS0103045.
- (R)-3-Hydroxydodecanoyl-[acyl-carrier protein] => H2O + trans-Dodec-2-enoyl-[acyl-carrier protein] in the cytosol. 3-hydroxyacyl-[acyl-carrier-protein] dehydratase (n-C12:0) (EC 4.2.1.59), no gene assigned.
- H+ + NADH + trans-Dodec-2-enoyl-[acyl-carrier protein] => Dodecanoyl-ACP (n-C12:0ACP) + NAD+ in the cytosol. enoyl-[acyl-carrier-protein] reductase (NADH) (n-C12:0) (EC 1.3.1.9), no gene assigned.
- Dodecanoyl-ACP (n-C12:0ACP) + H+ + Malonyl-[acyl-carrier protein] => 3-Oxotetradecanoyl-[acyl-carrier protein] + acyl carrier protein + CO2 in the cytosol. 3-oxoacyl-[acyl-carrier-protein] synthase (n-C14:0) (EC 2.3.1.41), encoded by (SAG0373_RS0100160 or SAG0373_RS0103050) and SAG0373_RS0103025.
- 3-Oxotetradecanoyl-[acyl-carrier protein] + H+ + NADPH <=> (R)-3-Hydroxytetradecanoyl-[acyl-carrier protein] + NADP+ in the cytosol. 3-oxoacyl-[acyl-carrier-protein] reductase (n-C14:0) (EC 1.1.1.100), encoded by SAG0373_RS0100125 or SAG0373_RS0103045.
- (R)-3-Hydroxytetradecanoyl-[acyl-carrier protein] => H2O + trans-Tetradec-2-enoyl-[acyl-carrier protein] in the cytosol. 3-hydroxyacyl-[acyl-carrier-protein] dehydratase (n-C14:0) (EC 4.2.1.59), no gene assigned.
- H+ + NADH + trans-Tetradec-2-enoyl-[acyl-carrier protein] => Myristoyl-ACP (n-C14:0ACP) + NAD+ in the cytosol. enoyl-[acyl-carrier-protein] reductase (NADH) (n-C14:0) (EC 1.3.1.9), no gene assigned.
- H+ + Malonyl-[acyl-carrier protein] + Myristoyl-ACP (n-C14:0ACP) => 3-Oxohexadecanoyl-[acyl-carrier protein] + acyl carrier protein + CO2 in the cytosol. 3-oxoacyl-[acyl-carrier-protein] synthase (n-C16:0) (EC 2.3.1.41), encoded by (SAG0373_RS0103050 or SAG0373_RS0100160) and SAG0373_RS0103025.
- 3-Oxohexadecanoyl-[acyl-carrier protein] + H+ + NADPH <=> R-3-hydroxypalmitoyl-[acyl-carrier protein] + NADP+ in the cytosol. 3-oxoacyl-[acyl-carrier-protein] reductase (n-C16:0) (EC 1.1.1.100), encoded by SAG0373_RS0100125 or SAG0373_RS0103045.
- R-3-hydroxypalmitoyl-[acyl-carrier protein] => H2O + trans-Hexadec-2-enoyl-[acyl-carrier protein] in the cytosol. 3-hydroxyacyl-[acyl-carrier-protein] dehydratase (n-C16:0) (EC 4.2.1.59), no gene assigned.
- H+ + NADH + trans-Hexadec-2-enoyl-[acyl-carrier protein] => NAD+ + Palmitoyl-ACP (n-C16:0ACP) in the cytosol. enoyl-[acyl-carrier-protein] reductase (NADH) (n-C16:0) (EC 1.3.1.9), no gene assigned.
- H+ + Malonyl-[acyl-carrier protein] + Palmitoyl-ACP (n-C16:0ACP) => 3-Oxooctadecanoyl-[acyl-carrier protein] + acyl carrier protein + CO2 in the cytosol. 3-oxoacyl-[acyl-carrier-protein] synthase (n-C18:0) (EC 2.3.1.41), encoded by SAG0373_RS0103025 and (SAG0373_RS0103050 or SAG0373_RS0100160).
- 3-Oxooctadecanoyl-[acyl-carrier protein] + H+ + NADPH <=> (R)-3-Hydroxyoctadecanoyl-[acyl-carrier protein] + NADP+ in the cytosol. 3-oxoacyl-[acyl-carrier-protein] reductase (n-C18:0) (EC 1.1.1.100), encoded by SAG0373_RS0103045 or SAG0373_RS0100125.
- (R)-3-Hydroxyoctadecanoyl-[acyl-carrier protein] => H2O + trans-octadec-2-enoyl-[acyl-carrier protein] in the cytosol. 3-hydroxyacyl-[acyl-carrier-protein] dehydratase (n-C18:0) (EC 4.2.1.59), no gene assigned.
- H+ + NADH + trans-octadec-2-enoyl-[acyl-carrier protein] => NAD+ + Octadecanoyl-ACP (n-C18:0ACP) in the cytosol. enoyl-[acyl-carrier-protein] reductase (NADH) (n-C18:0) (EC 1.3.1.9), no gene assigned.

Genes: SAG0373_RS0103045, SAG0373_RS0100125, SAG0373_RS0103050, SAG0373_RS0100160, SAG0373_RS0103025, WP_000667365.1, WP_000894043.1, SAG0373_RS0110155, SAG0373_RS0109465